Membrane bioenergetics in Bacillus subtilis subsp. subtilis str. 168
Subsystem of NtL1_transposed_filled_constrained (YahyaFarooqi/AntiGEM), a genome-scale metabolic model of Bacillus subtilis subsp. subtilis str. 168. It holds 3 reactions and 10 genes.
The model file names no subsystems; reactions are grouped by the subsystem or pathway that their identifiers have in BiGG, VMH, KEGG or MetaCyc, so a group may be only a fragment of its pathway.

reaction | equation | compartment | EC | gene rule | PMID
CYOR3m: Cytochrome c reductase  menaquinol 7 3 protons | 2 Ferricytochrome c C42H50FeN8O6S2 [cytosol] + H+ [cytosol] + Menaquinol 7 [cytosol] => 2 Ferrocytochrome c C42H50FeN8O6S2 [cytosol] + 3 H+ [extracellular space] + Menaquinone 7 [cytosol] | several | - | qcrA [BSU22560] and qcrB [BSU22550] and qcrC [BSU22540] | -
CYOO3: Cytochrome c oxidase  He   2 | 2 Ferrocytochrome c C42H50FeN8O6S2 [cytosol] + 6 H+ [cytosol] + 0.5 O2 [cytosol] => 2 Ferricytochrome c C42H50FeN8O6S2 [cytosol] + H2O [cytosol] + 4 H+ [extracellular space] | several | 1.9.3.1 | ctaC [BSU14890] and ctaD [BSU14900] and ctaE [BSU14910] and ctaF [BSU14920] | -
NADH4: NADH dehydrogenase  Menaquinone 7  no proton | H+ + Menaquinone 7 + NADH => Menaquinol 7 + NAD+ | cytosol | - | yutJ [BSU32200] or ndh [BSU12290] or yumB [BSU32100] | -

Genes: qcrA, qcrB, qcrC, ctaC, ctaD, ctaE, ctaF, yutJ, ndh, yumB